biotin biosynthesis I in an organism or community that the file does not name
Subsystem of bin11.mdl (vicru93/Community-scale-metabolic-modelling-in-AD), a genome-scale metabolic model of an organism or community that the file does not name. It holds 6 reactions and 9 genes.
The model file names no subsystems; reactions are grouped by the subsystem or pathway that their identifiers have in BiGG, VMH, KEGG or MetaCyc, so a group may be only a fragment of its pathway.

reaction | equation | compartment | EC | gene rule | PMID
3-oxo-glutaryl-[acp] methyl ester synthase | Malonyl-acyl-carrierprotein- + Malonyl-acp-methyl-ester ⇌ CO2 + ACP + 3-Ketoglutaryl-ACP-methyl-ester | cytosol | - | bin11_IDBA_re-assembly_contigs.fa_assembly.RAST.CDS.1542_mRNA and bin11_IDBA_re-assembly_contigs.fa_assembly.RAST.CDS.1542 and bin11_IDBA_re-assembly_contigs.fa_assembly.RAST.CDS.1710 and bin11_IDBA_re-assembly_contigs.fa_assembly.RAST.CDS.1710_mRNA | -
3-oxo-glutaryl-[acp] methyl ester reductase | NADPH + H+ + 3-Ketoglutaryl-ACP-methyl-ester ⇌ NADP + 3-Hydroxyglutaryl-ACP-methyl-ester | cytosol | 1.1.1.100 | bin11_IDBA_re-assembly_contigs.fa_assembly.RAST.CDS.1711 | -
RXN-11477 | 3-Hydroxyglutaryl-ACP-methyl-ester → H2O + Enoylglutaryl-ACP-methyl-esters | cytosol | 4.2.1.59 | bin11_IDBA_re-assembly_contigs.fa_assembly.RAST.CDS.1541 and bin11_IDBA_re-assembly_contigs.fa_assembly.RAST.CDS.1541_mRNA | -
3-oxo-pimeloyl-[acp] methyl ester reductase | NADPH + H+ + 3-Ketopimeloyl-ACP-methyl-esters ⇌ NADP + 3-hydroxypimeloyl-ACP-methyl-esters | cytosol | 1.1.1.100 | bin11_IDBA_re-assembly_contigs.fa_assembly.RAST.CDS.1711 | -
RXN-11481 | 3-hydroxypimeloyl-ACP-methyl-esters → H2O + Enoylpimeloyl-ACP-methyl-esters | cytosol | 4.2.1.59 | bin11_IDBA_re-assembly_contigs.fa_assembly.RAST.CDS.1541 and bin11_IDBA_re-assembly_contigs.fa_assembly.RAST.CDS.1541_mRNA | -
RXN-11482 | NADPH + H+ + Enoylpimeloyl-ACP-methyl-esters ⇌ NADP + O-[S-(6-methoxycarbonylhexanoyl)pantetheine-4'-phosphoryl]-L-serine(1-) residue | cytosol | 1.3.1.10 | bin11_IDBA_re-assembly_contigs.fa_assembly.RAST.CDS.2391 and bin11_IDBA_re-assembly_contigs.fa_assembly.RAST.CDS.1713 | -